One subsystem of AGORA2 Escherichia coli STEC B2F1, a genome-scale metabolic model of Escherichia coli STEC B2F1, version 2.01: 3 reactions and 2 genes.

reaction | equation | compartment | EC | gene rule | PMID
6, 7-Dihydropteridine Reductase | 6,7-dihydrobiopterin + H+ + NADH -> NAD+ + 5,6,7,8-tetrahydrobiopterin | cytosol | 1.5.1.34 | BC34_RS20455 | -
GTP Cyclohydrolase I | GTP + H2O -> 7,8-dihydroneopterin 3-triphosphate(4-) + Formate + H+ | cytosol | 3.5.4.16 | 754084.3.2251_1.peg | -
NADPH:6, 7-Dihydropteridine Oxidoreductase Ec:1.5.1.34 | 6,7-dihydrobiopterin + H+ + NADPH -> NADP+ + 5,6,7,8-tetrahydrobiopterin | cytosol | - | BC34_RS20455 | -

Genes: BC34_RS20455, 754084.3.2251_1.peg

Subsystem: Tetrahydrobiopterin metabolism